One subsystem of SRR9205533.asm1 (Gibbons-Lab/2021_microbiome_course_data), a genome-scale metabolic model of an organism or community that the file does not name: 21 reactions and 15 genes.
The model file names no subsystems; reactions are grouped by the subsystem or pathway that their identifiers have in BiGG, VMH, KEGG or MetaCyc, so a group may be only a fragment of its pathway.

reaction | equation | compartment | EC | gene rule | PMID
Allantoate amidinohydrolase  reversible | Allantoate + H2O <=> (-)-Ureidoglycolate + Urea | cytosol | 3.5.3.4 | - | -
N-Formyl-L-glutamate amidohydrolase | N-Formyl-L-glutamate + H2O => Formate + L-Glutamate + H+ | cytosol | 3.5.1.68 | - | -
Histidinol-phosphate transaminase | L-Glutamate + 3-(Imidazol-4-yl)-2-oxopropyl phosphate => 2-Oxoglutarate + L-Histidinol phosphate | cytosol | 2.6.1.9 | k141_40_30 | -
Histidinol-phosphatase | H2O + L-Histidinol phosphate => L-Histidinol + Phosphate | cytosol | 3.1.3.15 | k141_40_31 or k141_63_19 | -
Histidinol dehydrogenase, cytosol | H2O + L-Histidinol + 2 Nicotinamide adenine dinucleotide => 3 H+ + L-Histidine + 2 Nicotinamide adenine dinucleotide - reduced | cytosol | 1.1.1.23 | k141_40_29 | -
Histidase r | L-Histidine => Ammonium + Urocanate | cytosol | 4.3.1.3 | k141_56_15 | -
Urocanase | H2O + Urocanate => 4-Imidazolone-5-propanoate | cytosol | 4.2.1.49 | k141_56_14 | -
4 Imidazolone 5 propanoate propionase | 4-Imidazolone-5-propanoate + H2O => N-Formimino-L-glutamate | cytosol | - | k141_56_16 | -
N Formimino L glutamate formiminohydrolase | H2O + N-Formimino-L-glutamate => Formamide + L-Glutamate | cytosol | - | - | -
Imidazolonepropionase | 4-Imidazolone-5-propanoate + H2O => N-Formimidoyl-L-glutamate | cytosol | 3.5.2.7 | k141_56_16 | -
Formimidoyltransferase cyclodeaminase | N-Formimidoyl-L-glutamate + 5,6,7,8-Tetrahydrofolate => 5-Formiminotetrahydrofolate + L-Glutamate | cytosol | 2.1.2.5, 4.3.1.4 | k141_56_13 | -
Histidinol dehydrogenase | H2O + L-Histidinol + 2 Nicotinamide adenine dinucleotide => 3 H+ + L-Histidine + 2 Nicotinamide adenine dinucleotide - reduced | cytosol | 1.1.1.23 | k141_40_29 | -
Histidinol dehydrogenase step (Histidinal forming) | L-Histidinol + Nicotinamide adenine dinucleotide <=> H+ + L-histidinal + Nicotinamide adenine dinucleotide - reduced | cytosol | - | k141_40_29 | -
Histidinol dehydrogenase (histidine forming) | H2O + L-histidinal + Nicotinamide adenine dinucleotide => 2 H+ + L-Histidine + Nicotinamide adenine dinucleotide - reduced | cytosol | - | k141_40_29 | -
Phosphoribosylpyrophosphate synthetase | ATP + Alpha-D-Ribose 5-phosphate <=> AMP + H+ + 5-Phospho-alpha-D-ribose 1-diphosphate | cytosol | 2.7.6.1 | k141_8_22 | -
ATP phosphoribosyltransferase | ATP + 5-Phospho-alpha-D-ribose 1-diphosphate => Diphosphate + 1-(5-Phosphoribosyl)-ATP | cytosol | 2.4.2.17 | k141_40_28 | -
Phosphoribosyl-ATP pyrophosphatase | H2O + 1-(5-Phosphoribosyl)-ATP => H+ + Diphosphate + 1-(5-Phosphoribosyl)-AMP | cytosol | 3.6.1.31 | k141_40_29 or k141_40_35 or k141_63_63 | -
Phosphoribosyl-AMP cyclohydrolase | H2O + 1-(5-Phosphoribosyl)-AMP => 1-(5-Phosphoribosyl)-5-[(5-phosphoribosylamino)methylideneamino]imidazole-4-carboxamide | cytosol | 3.5.4.19 | k141_40_29 or k141_40_35 | -
1-(5-phosphoribosyl)-5-[(5-phosphoribosylamino)methylideneamino)imidazole-4-carboxamide isomerase | 1-(5-Phosphoribosyl)-5-[(5-phosphoribosylamino)methylideneamino]imidazole-4-carboxamide <=> 5-[(5-phospho-1-deoxyribulos-1-ylamino)methylideneamino]-1-(5-phosphoribosyl)imidazole-4-carboxamide | cytosol | 5.3.1.16 | k141_40_33 or k141_40_34 | -
Imidazole-glycerol-3-phosphate synthase | L-Glutamine + 5-[(5-phospho-1-deoxyribulos-1-ylamino)methylideneamino]-1-(5-phosphoribosyl)imidazole-4-carboxamide => 5-Amino-1-(5-Phospho-D-ribosyl)imidazole-4-carboxamide + D-erythro-1-(Imidazol-4-yl)glycerol 3-phosphate + L-Glutamate + H+ | cytosol | 2.4.2.-, 4.1.3.- | k141_40_32 or k141_40_34 or (k141_40_32 and k141_40_34) | -
Imidazoleglycerol-phosphate dehydratase | D-erythro-1-(Imidazol-4-yl)glycerol 3-phosphate => H2O + 3-(Imidazol-4-yl)-2-oxopropyl phosphate | cytosol | 4.2.1.19 | k141_40_31 | -

Subsystem: Histidine metabolism